Organism: Saccharomyces cerevisiae S288C
Source: YMDB

## Proteins
Probable 1-acyl-sn-glycerol-3-phosphate acyltransferase (SLC1, YDL052C, P33333); Glycerol-3-phosphate O-acyltransferase 1 (GPT1, YBL011W, P32784); Glycerol-3-phosphate O-acyltransferase 2 (GPT2, YKR067W, P36148); Lysophospholipid acyltransferase (ALE1, YOR175C, Q08548); CDP-diacylglycerol--glycerol-3-phosphate 3-phosphatidyltransferase (PGS1, YCL004W, P25578); Phosphatidate cytidylyltransferase (CDS1, YBR029C, P38221); Cardiolipin synthase (CRD1, YDL142C, Q07560); Lipase 5 (TGL5, YOR081C, Q12043); Lipase 4 (TGL4, YKR089C, P36165); Phosphatidylglycerophosphatase GEP4, mitochondrial (GEP4, YHR100C, P38812); Taz1p (N1NWI7); Cld1p (N1P9W4); Mitochondrial distribution and morphology protein 35 (MDM35, YKL053C-A, O60200); Mitochondrial distribution and morphology protein 10 (MDM10, YAL010C, P18409); Maintenance of mitochondrial morphology protein 1 (MMM1, YLL006W, P41800); Mitochondrial distribution and morphology protein 34 (MDM34, YGL219C, P53083); Phosphatidate cytidylyltransferase, mitochondrial (TAM41, YGR046W, P53230); Protein UPS1, mitochondrial (UPS1, YLR193C, Q05776); Lysophosphatidic acid:oleoyl-CoA acyltransferase 1 (LOA1, YPR139C, Q06508); Mitochondrial distribution and morphology protein 12 (MDM12, YOL009C, Q92328)

## Metabolites
Coenzyme A; Glycerol 3-phosphate; Pyrophosphate; LPA(16:0/0:0); Cytidine triphosphate; Palmityl-CoA; Dihydroxyacetone phosphate; Cytidine monophosphate; NADPH; NADP; hexadec-2-enoyl-CoA; palmitoyl-CoA; hydron; water; phosphate; PA(16:0/16:1(9Z)); CL(14:0/14:1(9Z)/18:1(11Z)/24:0); 1-MLCL(0:0/16:0/16:0/16:0); 2-MLCL(16:0/16:0/16:0/0:0); CDP-DG(14:0/14:1(9Z)); CDP-DG(18:1(11Z)/24:0); PA(14:0/14:1(9Z)); PGP(16:0/16:0); PG(16:0/16:0); Glycerone phosphate

## Reactions of these enzymes among the pathway's metabolites
1. PA(14:0/14:1(9Z)) + Hydrogen Ion + Cytidine triphosphate => Pyrophosphate + CDP-DG(14:0/14:1(9Z)); enzyme: Phosphatidate cytidylyltransferase (CDS1), Phosphatidate cytidylyltransferase, mitochondrial (TAM41)
2. CDP-DG(14:0/14:1(9Z)) + Glycerol 3-phosphate => PGP(16:0/16:0) + Hydrogen Ion + Cytidine monophosphate; enzyme: CDP-diacylglycerol--glycerol-3-phosphate 3-phosphatidyltransferase (PGS1)
3. PGP(16:0/16:0) + water => phosphate + PG(16:0/16:0); enzyme: Phosphatidylglycerophosphatase GEP4, mitochondrial (GEP4)
4. PG(16:0/16:0) + CDP-DG(18:1(11Z)/24:0) => Cytidine monophosphate + Hydrogen Ion + CL(14:0/14:1(9Z)/18:1(11Z)/24:0); enzyme: Cardiolipin synthase (CRD1)
5. CL(14:0/14:1(9Z)/18:1(11Z)/24:0) => 1-MLCL(0:0/16:0/16:0/16:0); enzyme: Cld1p (N1P9W4)
6. 2-MLCL(16:0/16:0/16:0/0:0) => CL(14:0/14:1(9Z)/18:1(11Z)/24:0); enzyme: Taz1p (N1NWI7)

Pathway: Cardiolipin Biosynthesis CL(14:0/14:1(9Z)/18:1(11Z)/24:0) (PW008620)